Aspergillus_fumigatus_gca_002234985.ASM223498v1-M--57.33766600515279 (zoey-rw/soil_microbe_GEMs): genome-scale metabolic model of Aspergillus fumigatus
File Aspergillus_fumigatus_gca_002234985.ASM223498v1-M--57.33766600515279.sbml.sbml in the GitHub repository zoey-rw/soil_microbe_GEMs.
Metabolic model of Aspergillus_fumigatus_gca_002234985.ASM223498v1-M. This model was reconstructed with CarveMe for Fungi.

The model has 855 reactions, 858 metabolites and 283 genes. Metabolites by compartment: cytosol 457, mitochondrion 199, peroxisome 97, endoplasmic reticulum 71, extracellular 30, nucleus 4.
The model file names no subsystems; reactions are grouped by the subsystem or pathway that their identifiers have in BiGG, VMH, KEGG or MetaCyc, so a group may be only a fragment of its pathway.

Subsystems (reactions, genes):
- Reactions with no subsystem: 300, 88
- Transport: 150, 3
- Exchange and demand reactions: 32, 0
- Purine metabolism: 24, 18
- Pyrimidine metabolism: 23, 12
- Glycine, serine and threonine metabolism: 19, 16
- Aminoacyl-tRNA biosynthesis: 19, 21
- Fatty acid biosynthesis: 18, 6
- Phenylalanine, tyrosine and tryptophan biosynthesis: 15, 9
- Glycolysis / Gluconeogenesis: 12, 14
- fatty acid elongation -- saturated: 12, 2
- Alanine, aspartate and glutamate metabolism: 12, 12
- Pentose phosphate pathway: 11, 10
- Arginine and proline metabolism: 11, 6
- Citrate cycle (TCA cycle): 10, 7
- Biotin metabolism: 9, 4
- Steroid biosynthesis: 9, 5
- Glycerophospholipid metabolism: 9, 6
- Porphyrin and chlorophyll metabolism: 9, 8
- Pentose and glucuronate interconversions: 8, 9
- Pantothenate and CoA biosynthesis: 7, 7
- Riboflavin metabolism: 7, 6
- Histidine metabolism: 7, 6
- Thiamine metabolism: 7, 4
- Carotenoid biosynthesis: 6, 0
- One carbon pool by folate: 6, 4
- Folate biosynthesis: 6, 5
- Pyruvate metabolism: 5, 2
- Lysine biosynthesis: 5, 4
- Amino sugar and nucleotide sugar metabolism: 5, 6
- Ubiquinone and other terpenoid-quinone biosynthesis: 5, 5
- Cysteine and methionine metabolism: 5, 4
- Nicotinate and nicotinamide metabolism: 5, 4
- Glyoxylate and dicarboxylate metabolism: 4, 2
- Propanoate metabolism: 4, 0
- Valine, leucine and isoleucine biosynthesis: 4, 3
- Terpenoid backbone biosynthesis: 4, 2
- Fatty Acid Degradation: 3, 3
- Glycerolipid metabolism: 3, 4
- Starch and sucrose metabolism: 3, 2
- Galactose metabolism: 3, 3
- Fructose and mannose metabolism: 3, 3
- Retinol metabolism: 2, 0
- Biosynthesis of unsaturated fatty acids: 2, 1
- Sulfur metabolism: 2, 2
- Valine, leucine and isoleucine degradation: 2, 2
- Streptomycin biosynthesis: 2, 2
- Nitrogen metabolism: 2, 1
- mannitol degradation II: 1, 0
- superpathway of ergosterol biosynthesis I: 1, 1
- formaldehyde oxidation II (glutathione-dependent): 1, 1
- Glutathione metabolism: 1, 1
- superpathway of cytosolic glycolysis (plants), pyruvate dehydrogenase and TCA cycle: 1, 1
- glycine betaine biosynthesis IV (from glycine): 1, 0
- guaiacol biosynthesis: 1, 2
- Carbon fixation in photosynthetic organisms: 1, 1
- C5-Branched dibasic acid metabolism: 1, 0
- N-Glycan biosynthesis: 1, 1
- ubiquinol-6 bypass biosynthesis (eukaryotic): 1, 0
- ophiobolin F biosynthesis: 1, 0
- beta-Alanine metabolism: 1, 0
- L-lysine degradation VI: 1, 0
- Tyrosine metabolism: 1, 0
- Phenylalanine metabolism: 1, 0
- Tryptophan metabolism: 1, 1
- L-lysine degradation IX: 1, 0
- Glucosinolate biosynthesis: 1, 0
- Inositol phosphate metabolism: 1, 1
- Butanoate metabolism: 1, 0
- Lysine degradation: 1, 0
- Methane metabolism: 1, 0
- formaldehyde assimilation I (serine pathway): 1, 0

Biomass reaction BIOMASS - artificial: 0.253 (1->3)-beta-D-glucan 1 g [cytosol] + 0.048 ash 1 g [cytosol] + 60 ATP(4-) [cytosol] + 0.01 chitin 1 g [cytosol] + 0.005 DNA 1 g [cytosol] + 0.1 glycogen 1 g [cytosol] + 60 water [cytosol] + 0.07 mannan 1 g [cytosol] + 0.04 phospholipid 1 g [cytosol] + 0.4 protein [cytosol] + 0.058 RNA 1 g [cytosol] + 0.001 sterol [endoplasmic reticulum] + 0.015 Trehalose 1 g [cytosol] + 0.0001 ferricytochrome c [cytosol] + 0.0001 ferrocytochrome c [cytosol] + 0.0001 retinoate [cytosol] + 0.0001 thiamine(+) triphosphate(4-) [cytosol] + 0.0001 riboflavin(1-) [cytosol] + 0.0001 biotinate [cytosol] + 0.0001 ubiquinone-6 [mitochondrion] + 0.0001 coenzyme A(4-) [cytosol] + 0.0001 (6S)-5,6,7,8-tetrahydrofolate [cytosol] => 60 ADP(3-) [cytosol] + biomass 1 gDCW [cytosol] + 60 H+ [cytosol] + 60 hydrogenphosphate [cytosol]